GCF_964248465.1 (pascalaldo/bigg_models_data): Nucleotides and nucleic acids
Organism: an organism or community that the file does not name
7 reactions and 3 genes.
The model file names no subsystems; reactions are grouped by the subsystem or pathway that their identifiers have in BiGG, VMH, KEGG or MetaCyc, so a group may be only a fragment of its pathway.

- ATP + Deoxycytidine => ADP + DCMP + H+ in the cytosol. Deoxycytidine kinase (EC 2.7.1.145, 2.7.1.213, 2.7.1.74), encoded by CLOINNGCF_964248465_13895.
- GTP + Nicotinamide adenine dinucleotide => GDP + H+ + Nicotinamide adenine dinucleotide phosphate in the cytosol. NAD kinase  GTP (EC 2.7.1.23), encoded by CLOINNGCF_964248465_05115.
- DATP + Nicotinamide adenine dinucleotide => DADP + H+ + Nicotinamide adenine dinucleotide phosphate in the cytosol. NAD kinase  dATP (EC 2.7.1.23), encoded by CLOINNGCF_964248465_05115.
- DGTP + Nicotinamide adenine dinucleotide => DGDP + H+ + Nicotinamide adenine dinucleotide phosphate in the cytosol. NAD kinase  dGTP (EC 2.7.1.23), encoded by CLOINNGCF_964248465_05115.
- DCTP + Nicotinamide adenine dinucleotide => DCDP + H+ + Nicotinamide adenine dinucleotide phosphate in the cytosol. NAD kinase  dCTP (EC 2.7.1.23), encoded by CLOINNGCF_964248465_05115.
- DTTP + Nicotinamide adenine dinucleotide => DTDP + H+ + Nicotinamide adenine dinucleotide phosphate in the cytosol. NAD kinase  dTTP (EC 2.7.1.23), encoded by CLOINNGCF_964248465_05115.
- ATP + 2-(Formamido)-N1-(5-phospho-D-ribosyl)acetamidine => ADP + 5-amino-1-(5-phospho-D-ribosyl)imidazole + H+ + Phosphate in the cytosol. Phosphoribosylaminoimidazole synthetase (EC 6.3.3.1), encoded by CLOINNGCF_964248465_05360.